A KEGG organism pathway
Organism: Sphingopyxis sp. YF1 (Prokaryotes > Bacteria > Alphaproteobacteria > Sphingopyxis)
Genes are placed on KEGG's reference pathway by orthology. The organism may not use every step.

Genes:
EAO27_19080: epoxide hydrolase [K21159]

The pathway described above: Biosynthesis of enediyne antibiotics - Sphingopyxis sp. YF1
KEGG pathway spyf01059
Class: Metabolism > Metabolism of terpenoids and polyketides
